# Fatty acid metabolism - Mycobacterium tuberculosis EAI5
KEGG pathway mtx01212
Organism: Mycobacterium tuberculosis EAI5 (Prokaryotes > Bacteria > Actinomycetota > Mycobacterium)
Derived from the reference map by orthology, which does not show that the pathway is active here.
Class: Pathway map

[Fatty acid biosynthesis, elongation (module M00083, complete in this genome)]
1. Acetyl-[acyl-carrier protein] + Malonyl-[acyl-carrier protein] => Acetoacetyl-[acp]. Acetyl-[acyl-carrier protein] + Malonyl-[acyl-carrier protein] <=> Acetoacetyl-[acp] + CO2 + Acyl-carrier protein (R04355, EC 2.3.1.-). Catalysed by fatty acid synthase, bacteria type: M943_13040.
2. Acetoacetyl-[acp] => (3R)-3-Hydroxybutanoyl-[acyl-carrier protein]. (3R)-3-Hydroxybutanoyl-[acyl-carrier protein] + NADP+ <=> Acetoacetyl-[acp] + NADPH + H+ (R04533, EC 1.1.1.100, 2.3.1.-). Catalysed by 3-oxoacyl-[acyl-carrier protein] reductase: fabG (M943_01290), M943_07080, M943_18295; fatty acid synthase, bacteria type: M943_13040.
3. (3R)-3-Hydroxybutanoyl-[acyl-carrier protein] => But-2-enoyl-[acyl-carrier protein]. (3R)-3-Hydroxybutanoyl-[acyl-carrier protein] <=> But-2-enoyl-[acyl-carrier protein] + H2O (R04428, EC 2.3.1.-). Catalysed by fatty acid synthase, bacteria type: M943_13040.
4. But-2-enoyl-[acyl-carrier protein] => Butyryl-[acp]. Butyryl-[acp] + NAD+ <=> But-2-enoyl-[acyl-carrier protein] + NADH + H+ (R04429, EC 2.3.1.-). Catalysed by fatty acid synthase, bacteria type: M943_13040.
5. Butyryl-[acp] + Malonyl-[acyl-carrier protein] => 3-Oxohexanoyl-[acp]. Butyryl-[acp] + Malonyl-[acyl-carrier protein] <=> 3-Oxohexanoyl-[acp] + CO2 + Acyl-carrier protein (R04952, EC 2.3.1.-). Catalysed by fatty acid synthase, bacteria type: M943_13040.
6. 3-Oxohexanoyl-[acp] => (3R)-3-Hydroxyhexanoyl-[acyl-carrier protein]. (3R)-3-Hydroxyhexanoyl-[acyl-carrier protein] + NADP+ <=> 3-Oxohexanoyl-[acp] + NADPH + H+ (R04953, EC 1.1.1.100, 2.3.1.-). Catalysed by 3-oxoacyl-[acyl-carrier protein] reductase: fabG, M943_07080, M943_18295; fatty acid synthase, bacteria type: M943_13040.
7. (3R)-3-Hydroxyhexanoyl-[acyl-carrier protein] => trans-Hex-2-enoyl-[acp]. (3R)-3-Hydroxyhexanoyl-[acyl-carrier protein] <=> trans-Hex-2-enoyl-[acp] + H2O (R04954, EC 2.3.1.-). Catalysed by fatty acid synthase, bacteria type: M943_13040.
8. trans-Hex-2-enoyl-[acp] => Hexanoyl-[acp]. Hexanoyl-[acp] + NAD+ <=> trans-Hex-2-enoyl-[acp] + NADH + H+ (R04955, EC 2.3.1.-). Catalysed by fatty acid synthase, bacteria type: M943_13040.
9. Hexanoyl-[acp] + Malonyl-[acyl-carrier protein] => 3-Oxooctanoyl-[acp]. Hexanoyl-[acp] + Malonyl-[acyl-carrier protein] <=> 3-Oxooctanoyl-[acp] + CO2 + Acyl-carrier protein (R04957, EC 2.3.1.-). Catalysed by fatty acid synthase, bacteria type: M943_13040.
10. 3-Oxooctanoyl-[acp] => (3R)-3-Hydroxyoctanoyl-[acyl-carrier protein]. (3R)-3-Hydroxyoctanoyl-[acyl-carrier protein] + NADP+ <=> 3-Oxooctanoyl-[acp] + NADPH + H+ (R04536, EC 1.1.1.100, 2.3.1.-). Catalysed by 3-oxoacyl-[acyl-carrier protein] reductase: fabG, M943_07080, M943_18295; fatty acid synthase, bacteria type: M943_13040.
11. (3R)-3-Hydroxyoctanoyl-[acyl-carrier protein] => trans-Oct-2-enoyl-[acp]. (3R)-3-Hydroxyoctanoyl-[acyl-carrier protein] <=> trans-Oct-2-enoyl-[acp] + H2O (R04537, EC 2.3.1.-). Catalysed by fatty acid synthase, bacteria type: M943_13040.
12. trans-Oct-2-enoyl-[acp] => Octanoyl-[acp]. Octanoyl-[acp] + NAD+ <=> trans-Oct-2-enoyl-[acp] + NADH + H+ (R04958, EC 2.3.1.-). Catalysed by fatty acid synthase, bacteria type: M943_13040.
13. Octanoyl-[acp] + Malonyl-[acyl-carrier protein] => 3-Oxodecanoyl-[acp]. Octanoyl-[acp] + Malonyl-[acyl-carrier protein] <=> 3-Oxodecanoyl-[acp] + CO2 + Acyl-carrier protein (R04960, EC 2.3.1.-). Catalysed by fatty acid synthase, bacteria type: M943_13040.
14. 3-Oxodecanoyl-[acp] => (3R)-3-Hydroxydecanoyl-[acyl-carrier protein]. (3R)-3-Hydroxydecanoyl-[acyl-carrier protein] + NADP+ <=> 3-Oxodecanoyl-[acp] + NADPH (R04534, EC 1.1.1.100, 2.3.1.-). Catalysed by 3-oxoacyl-[acyl-carrier protein] reductase: fabG, M943_07080, M943_18295; fatty acid synthase, bacteria type: M943_13040.
15. (3R)-3-Hydroxydecanoyl-[acyl-carrier protein] => trans-Dec-2-enoyl-[acp]. (3R)-3-Hydroxydecanoyl-[acyl-carrier protein] <=> trans-Dec-2-enoyl-[acp] + H2O (R04535, EC 2.3.1.-). Catalysed by fatty acid synthase, bacteria type: M943_13040.
16. trans-Dec-2-enoyl-[acp] => Decanoyl-[acp]. Decanoyl-[acp] + NAD+ <=> trans-Dec-2-enoyl-[acp] + NADH + H+ (R04961, EC 2.3.1.-). Catalysed by fatty acid synthase, bacteria type: M943_13040.
17. Decanoyl-[acp] + Malonyl-[acyl-carrier protein] => 3-Oxododecanoyl-[acp]. Decanoyl-[acp] + Malonyl-[acyl-carrier protein] <=> 3-Oxododecanoyl-[acp] + CO2 + Acyl-carrier protein (R04963, EC 2.3.1.-). Catalysed by fatty acid synthase, bacteria type: M943_13040.
18. 3-Oxododecanoyl-[acp] => (3R)-3-Hydroxydodecanoyl-[acyl-carrier protein]. (3R)-3-Hydroxydodecanoyl-[acyl-carrier protein] + NADP+ <=> 3-Oxododecanoyl-[acp] + NADPH + H+ (R04964, EC 1.1.1.100, 2.3.1.-). Catalysed by 3-oxoacyl-[acyl-carrier protein] reductase: fabG, M943_07080, M943_18295; fatty acid synthase, bacteria type: M943_13040.
19. (3R)-3-Hydroxydodecanoyl-[acyl-carrier protein] => trans-Dodec-2-enoyl-[acp]. (3R)-3-Hydroxydodecanoyl-[acyl-carrier protein] <=> trans-Dodec-2-enoyl-[acp] + H2O (R04965, EC 2.3.1.-). Catalysed by fatty acid synthase, bacteria type: M943_13040.
20. trans-Dodec-2-enoyl-[acp] => Dodecanoyl-[acyl-carrier protein]. Dodecanoyl-[acyl-carrier protein] + NAD+ <=> trans-Dodec-2-enoyl-[acp] + NADH + H+ (R04724, EC 2.3.1.-). Catalysed by fatty acid synthase, bacteria type: M943_13040.
21. Dodecanoyl-[acyl-carrier protein] + Malonyl-[acyl-carrier protein] => 3-Oxotetradecanoyl-[acp]. Dodecanoyl-[acyl-carrier protein] + Malonyl-[acyl-carrier protein] <=> 3-Oxotetradecanoyl-[acp] + CO2 + Acyl-carrier protein (R04726, EC 2.3.1.-). Catalysed by fatty acid synthase, bacteria type: M943_13040.
22. 3-Oxotetradecanoyl-[acp] => (3R)-3-Hydroxytetradecanoyl-[acyl-carrier protein]. (3R)-3-Hydroxytetradecanoyl-[acyl-carrier protein] + NADP+ <=> 3-Oxotetradecanoyl-[acp] + NADPH + H+ (R04566, EC 1.1.1.100, 2.3.1.-). Catalysed by 3-oxoacyl-[acyl-carrier protein] reductase: fabG, M943_07080, M943_18295; fatty acid synthase, bacteria type: M943_13040.
23. (3R)-3-Hydroxytetradecanoyl-[acyl-carrier protein] => trans-Tetradec-2-enoyl-[acp]. (3R)-3-Hydroxytetradecanoyl-[acyl-carrier protein] <=> trans-Tetradec-2-enoyl-[acp] + H2O (R04568, EC 2.3.1.-). Catalysed by fatty acid synthase, bacteria type: M943_13040.
24. trans-Tetradec-2-enoyl-[acp] => Tetradecanoyl-[acp]. Tetradecanoyl-[acp] + NAD+ <=> trans-Tetradec-2-enoyl-[acp] + NADH + H+ (R04966, EC 2.3.1.-). Catalysed by fatty acid synthase, bacteria type: M943_13040.
25. Tetradecanoyl-[acp] + Malonyl-[acyl-carrier protein] => 3-Oxohexadecanoyl-[acp]. Tetradecanoyl-[acp] + Malonyl-[acyl-carrier protein] <=> 3-Oxohexadecanoyl-[acp] + CO2 + Acyl-carrier protein (R04968, EC 2.3.1.-). Catalysed by fatty acid synthase, bacteria type: M943_13040.
26. 3-Oxohexadecanoyl-[acp] => (3R)-3-Hydroxypalmitoyl-[acyl-carrier protein]. (3R)-3-Hydroxypalmitoyl-[acyl-carrier protein] + NADP+ <=> 3-Oxohexadecanoyl-[acp] + NADPH + H+ (R04543, EC 1.1.1.100, 2.3.1.-). Catalysed by 3-oxoacyl-[acyl-carrier protein] reductase: fabG, M943_07080, M943_18295; fatty acid synthase, bacteria type: M943_13040.
27. (3R)-3-Hydroxypalmitoyl-[acyl-carrier protein] => trans-Hexadec-2-enoyl-[acp]. (3R)-3-Hydroxypalmitoyl-[acyl-carrier protein] <=> trans-Hexadec-2-enoyl-[acp] + H2O (R04544, EC 2.3.1.-). Catalysed by fatty acid synthase, bacteria type: M943_13040.
28. trans-Hexadec-2-enoyl-[acp] => Hexadecanoyl-[acp]. Hexadecanoyl-[acp] + NAD+ <=> trans-Hexadec-2-enoyl-[acp] + NADH + H+ (R04969, EC 2.3.1.-). Catalysed by fatty acid synthase, bacteria type: M943_13040.

[beta-Oxidation (module M00087, complete in this genome)]
1. Palmitoyl-CoA => trans-Hexadec-2-enoyl-CoA. Palmitoyl-CoA + FAD <=> trans-Hexadec-2-enoyl-CoA + FADH2 (R01279, EC 1.3.8.7, 1.3.8.8). Catalysed by acyl-CoA dehydrogenase: M943_00720, M943_00845, M943_01230, M943_05115, M943_16210; long-chain-acyl-CoA dehydrogenase: M943_14070.
2. trans-Hexadec-2-enoyl-CoA <=> (S)-3-Hydroxyhexadecanoyl-CoA. (S)-3-Hydroxyhexadecanoyl-CoA <=> trans-Hexadec-2-enoyl-CoA + H2O (R04738, EC 4.2.1.17). Catalysed by enoyl-CoA hydratase: M943_05640, M943_07715, M943_12840, M943_15685; 3-hydroxyacyl-CoA dehydrogenase / enoyl-CoA hydratase / 3-hydroxybutyryl-CoA epimerase: M943_04505.
3. (S)-3-Hydroxyhexadecanoyl-CoA <=> 3-Oxopalmitoyl-CoA. (S)-3-Hydroxyhexadecanoyl-CoA + NAD+ <=> 3-Oxopalmitoyl-CoA + NADH + H+ (R04737, EC 1.1.1.35). Catalysed by 3-hydroxyacyl-CoA dehydrogenase / enoyl-CoA hydratase / 3-hydroxybutyryl-CoA epimerase: M943_04505.
4. 3-Oxopalmitoyl-CoA <=> Tetradecanoyl-CoA + Acetyl-CoA. Tetradecanoyl-CoA + Acetyl-CoA <=> CoA + 3-Oxopalmitoyl-CoA (R03991, EC 2.3.1.16). Catalysed by acetyl-CoA acyltransferase: M943_18230, M943_18280, M943_14410.
5. Tetradecanoyl-CoA => trans-Tetradec-2-enoyl-CoA. Tetradecanoyl-CoA + FAD <=> trans-Tetradec-2-enoyl-CoA + FADH2 (R03990, EC 1.3.8.7, 1.3.8.8). Catalysed by acyl-CoA dehydrogenase: M943_00720, M943_00845, M943_01230, M943_05115, M943_16210; long-chain-acyl-CoA dehydrogenase: M943_14070.
6. trans-Tetradec-2-enoyl-CoA <=> (S)-3-Hydroxytetradecanoyl-CoA. (S)-3-Hydroxytetradecanoyl-CoA <=> trans-Tetradec-2-enoyl-CoA + H2O (R04740, EC 4.2.1.17). Catalysed by enoyl-CoA hydratase: M943_05640, M943_07715, M943_12840, M943_15685; 3-hydroxyacyl-CoA dehydrogenase / enoyl-CoA hydratase / 3-hydroxybutyryl-CoA epimerase: M943_04505.
7. (S)-3-Hydroxytetradecanoyl-CoA <=> 3-Oxotetradecanoyl-CoA. (S)-3-Hydroxytetradecanoyl-CoA + NAD+ <=> 3-Oxotetradecanoyl-CoA + NADH (R04739, EC 1.1.1.35). Catalysed by 3-hydroxyacyl-CoA dehydrogenase / enoyl-CoA hydratase / 3-hydroxybutyryl-CoA epimerase: M943_04505.
8. 3-Oxotetradecanoyl-CoA <=> Lauroyl-CoA + Acetyl-CoA. Lauroyl-CoA + Acetyl-CoA <=> CoA + 3-Oxotetradecanoyl-CoA (R03858, EC 2.3.1.16). Catalysed by acetyl-CoA acyltransferase: M943_18230, M943_18280, M943_14410.
9. Lauroyl-CoA => 2-trans-Dodecenoyl-CoA. Lauroyl-CoA + FAD <=> 2-trans-Dodecenoyl-CoA + FADH2 (R03857, EC 1.3.8.7, 1.3.8.8). Catalysed by acyl-CoA dehydrogenase: M943_00720, M943_00845, M943_01230, M943_05115, M943_16210; long-chain-acyl-CoA dehydrogenase: M943_14070.
10. 2-trans-Dodecenoyl-CoA <=> (S)-3-Hydroxydodecanoyl-CoA. (S)-3-Hydroxydodecanoyl-CoA <=> 2-trans-Dodecenoyl-CoA + H2O (R04170, EC 4.2.1.17). Catalysed by enoyl-CoA hydratase: M943_05640, M943_07715, M943_12840, M943_15685; 3-hydroxyacyl-CoA dehydrogenase / enoyl-CoA hydratase / 3-hydroxybutyryl-CoA epimerase: M943_04505.
11. (S)-3-Hydroxydodecanoyl-CoA <=> 3-Oxododecanoyl-CoA. (S)-3-Hydroxydodecanoyl-CoA + NAD+ <=> 3-Oxododecanoyl-CoA + NADH + H+ (R04741, EC 1.1.1.35). Catalysed by 3-hydroxyacyl-CoA dehydrogenase / enoyl-CoA hydratase / 3-hydroxybutyryl-CoA epimerase: M943_04505.
12. 3-Oxododecanoyl-CoA <=> Decanoyl-CoA + Acetyl-CoA. Decanoyl-CoA + Acetyl-CoA <=> CoA + 3-Oxododecanoyl-CoA (R04742, EC 2.3.1.16). Catalysed by acetyl-CoA acyltransferase: M943_18230, M943_18280, M943_14410.
13. Decanoyl-CoA => trans-Dec-2-enoyl-CoA. Decanoyl-CoA + FAD <=> trans-Dec-2-enoyl-CoA + FADH2 (R04754, EC 1.3.8.7, 1.3.8.8). Catalysed by acyl-CoA dehydrogenase: M943_00720, M943_00845, M943_01230, M943_05115, M943_16210; long-chain-acyl-CoA dehydrogenase: M943_14070.
14. trans-Dec-2-enoyl-CoA <=> (S)-Hydroxydecanoyl-CoA. (S)-Hydroxydecanoyl-CoA <=> trans-Dec-2-enoyl-CoA + H2O (R04744, EC 4.2.1.17). Catalysed by enoyl-CoA hydratase: M943_05640, M943_07715, M943_12840, M943_15685; 3-hydroxyacyl-CoA dehydrogenase / enoyl-CoA hydratase / 3-hydroxybutyryl-CoA epimerase: M943_04505.
15. (S)-Hydroxydecanoyl-CoA <=> 3-Oxodecanoyl-CoA. Reaction R04743. No gene is listed for this step.
16. 3-Oxodecanoyl-CoA <=> Octanoyl-CoA + Acetyl-CoA. Octanoyl-CoA + Acetyl-CoA <=> CoA + 3-Oxodecanoyl-CoA (R03778, EC 2.3.1.16). Catalysed by acetyl-CoA acyltransferase: M943_18230, M943_18280, M943_14410.
17. Octanoyl-CoA => trans-Oct-2-enoyl-CoA. Octanoyl-CoA + FAD <=> trans-Oct-2-enoyl-CoA + FADH2 (R03777, EC 1.3.8.7, 1.3.8.8). Catalysed by acyl-CoA dehydrogenase: M943_00720, M943_00845, M943_01230, M943_05115, M943_16210; long-chain-acyl-CoA dehydrogenase: M943_14070.
18. trans-Oct-2-enoyl-CoA <=> (S)-3-Hydroxyoctanoyl-CoA. (S)-3-Hydroxyoctanoyl-CoA <=> trans-Oct-2-enoyl-CoA + H2O (R04746, EC 4.2.1.17). Catalysed by enoyl-CoA hydratase: M943_05640, M943_07715, M943_12840, M943_15685; 3-hydroxyacyl-CoA dehydrogenase / enoyl-CoA hydratase / 3-hydroxybutyryl-CoA epimerase: M943_04505.
19. (S)-3-Hydroxyoctanoyl-CoA <=> 3-Oxooctanoyl-CoA. (S)-3-Hydroxyoctanoyl-CoA + NAD+ <=> 3-Oxooctanoyl-CoA + NADH + H+ (R04745, EC 1.1.1.35). Catalysed by 3-hydroxyacyl-CoA dehydrogenase / enoyl-CoA hydratase / 3-hydroxybutyryl-CoA epimerase: M943_04505.
20. 3-Oxooctanoyl-CoA <=> Hexanoyl-CoA + Acetyl-CoA. Hexanoyl-CoA + Acetyl-CoA <=> CoA + 3-Oxooctanoyl-CoA (R04747, EC 2.3.1.16). Catalysed by acetyl-CoA acyltransferase: M943_18230, M943_18280, M943_14410.
21. Hexanoyl-CoA => trans-Hex-2-enoyl-CoA. Hexanoyl-CoA + FAD <=> trans-Hex-2-enoyl-CoA + FADH2 (R04751, EC 1.3.8.7, 1.3.8.8). Catalysed by acyl-CoA dehydrogenase: M943_00720, M943_00845, M943_01230, M943_05115, M943_16210; long-chain-acyl-CoA dehydrogenase: M943_14070.
22. trans-Hex-2-enoyl-CoA <=> (S)-Hydroxyhexanoyl-CoA. (S)-Hydroxyhexanoyl-CoA <=> trans-Hex-2-enoyl-CoA + H2O (R04749, EC 4.2.1.17). Catalysed by enoyl-CoA hydratase: M943_05640, M943_07715, M943_12840, M943_15685; 3-hydroxyacyl-CoA dehydrogenase / enoyl-CoA hydratase / 3-hydroxybutyryl-CoA epimerase: M943_04505.
23. (S)-Hydroxyhexanoyl-CoA <=> 3-Oxohexanoyl-CoA. (S)-Hydroxyhexanoyl-CoA + NAD+ <=> 3-Oxohexanoyl-CoA + NADH + H+ (R04748, EC 1.1.1.35). Catalysed by 3-hydroxyacyl-CoA dehydrogenase / enoyl-CoA hydratase / 3-hydroxybutyryl-CoA epimerase: M943_04505.
24. 3-Oxohexanoyl-CoA <=> Butanoyl-CoA + Acetyl-CoA. Acetyl-CoA + Butanoyl-CoA <=> CoA + 3-Oxohexanoyl-CoA (R01177, EC 2.3.1.16, 2.3.1.9). Catalysed by acetyl-CoA C-acetyltransferase: M943_01295, M943_04500, M943_04785, M943_05660, M943_06940, M943_09700, M943_18115, M943_18230, M943_18280; acetyl-CoA acyltransferase: M943_18230, M943_18280, M943_14410.
25. Butanoyl-CoA <=> Crotonoyl-CoA. Butanoyl-CoA + FAD <=> FADH2 + Crotonoyl-CoA (R01175, EC 1.3.8.7). Catalysed by acyl-CoA dehydrogenase: M943_00720, M943_00845, M943_01230, M943_05115, M943_16210.
26. Crotonoyl-CoA <=> (S)-3-Hydroxybutanoyl-CoA. (S)-3-Hydroxybutanoyl-CoA <=> Crotonoyl-CoA + H2O (R03026, EC 4.2.1.17). Catalysed by enoyl-CoA hydratase: M943_05640, M943_07715, M943_12840, M943_15685; 3-hydroxyacyl-CoA dehydrogenase / enoyl-CoA hydratase / 3-hydroxybutyryl-CoA epimerase: M943_04505.
27. (S)-3-Hydroxybutanoyl-CoA <=> Acetoacetyl-CoA. (S)-3-Hydroxybutanoyl-CoA + NAD+ <=> Acetoacetyl-CoA + NADH + H+ (R01975, EC 1.1.1.35). Catalysed by 3-hydroxyacyl-CoA dehydrogenase / enoyl-CoA hydratase / 3-hydroxybutyryl-CoA epimerase: M943_04505.
28. Acetoacetyl-CoA <=> Acetyl-CoA. 2 Acetyl-CoA <=> CoA + Acetoacetyl-CoA (R00238, EC 2.3.1.16, 2.3.1.9). Catalysed by acetyl-CoA C-acetyltransferase: M943_01295, M943_04500, M943_04785, M943_05660, M943_06940, M943_09700, M943_18115, M943_18230, M943_18280; acetyl-CoA acyltransferase: M943_18230, M943_18280, M943_14410.

[Fatty acid biosynthesis, initiation (module M00082, complete in this genome)]
1. Acetyl-CoA => Malonyl-CoA. ATP + Acetyl-CoA + HCO3- <=> ADP + Orthophosphate + Malonyl-CoA (R00742, EC 6.4.1.2). Catalysed by acetyl-CoA carboxylase biotin carboxyl carrier protein: M943_16640; acetyl-CoA/propionyl-CoA/long-chain acyl-CoA carboxylase, biotin carboxylase, biotin carboxyl carrier protein: M943_16975; acetyl-CoA/propionyl-CoA carboxylase carboxyl transferase subunit: M943_11640.
2. Malonyl-CoA => Malonyl-[acyl-carrier protein]. Malonyl-CoA + Acyl-carrier protein <=> CoA + Malonyl-[acyl-carrier protein] (R01626, EC 2.3.1.39, 2.3.1.-). Catalysed by [acyl-carrier-protein] S-malonyltransferase: M943_03390, M943_11620; fatty acid synthase, bacteria type: M943_13040.
3. From the substrate of step 1: Acetyl-CoA => Acetyl-[acyl-carrier protein]. Acetyl-CoA + Acyl-carrier protein <=> CoA + Acetyl-[acyl-carrier protein] (R01624, EC 2.3.1.-). Catalysed by fatty acid synthase, bacteria type: M943_13040.
4. Acetyl-[acyl-carrier protein] + Malonyl-[acyl-carrier protein] => Acetoacetyl-[acp]. Reaction R04355 (M943_13040), as in step 1 of module M00083.

[Further reactions]
  Hexadecanoyl-[acp] => 3-Oxostearoyl-[acp]. Hexadecanoyl-[acp] + Malonyl-[acyl-carrier protein] <=> 3-Oxostearoyl-[acp] + Acyl-carrier protein + CO2 (R07762, EC 2.3.1.-). Catalysed by fatty acid synthase, bacteria type: M943_13040.
  3-Oxostearoyl-[acp] => (3R)-3-Hydroxyoctadecanoyl-[acyl-carrier protein]. 3-Oxostearoyl-[acp] + NADPH + H+ <=> (3R)-3-Hydroxyoctadecanoyl-[acyl-carrier protein] + NADP+ (R07763, EC 1.1.1.100, 2.3.1.-). Catalysed by 3-oxoacyl-[acyl-carrier protein] reductase: fabG, M943_07080, M943_18295; fatty acid synthase, bacteria type: M943_13040.
  (3R)-3-Hydroxyoctadecanoyl-[acyl-carrier protein] => (2E)-Octadecenoyl-[acp]. (3R)-3-Hydroxyoctadecanoyl-[acyl-carrier protein] <=> (2E)-Octadecenoyl-[acp] + H2O (R07764, EC 2.3.1.-). Catalysed by fatty acid synthase, bacteria type: M943_13040.
  (2E)-Octadecenoyl-[acp] => Octadecanoyl-[acyl-carrier protein]. (2E)-Octadecenoyl-[acp] + NADH + H+ <=> Octadecanoyl-[acyl-carrier protein] + NAD+ (R07765, EC 2.3.1.-). Catalysed by fatty acid synthase, bacteria type: M943_13040.
  Links Octadecanoyl-[acyl-carrier protein] and Oleoyl-[acyl-carrier protein]. Octadecanoyl-[acyl-carrier protein] + 2 Reduced ferredoxin + Oxygen + 2 H+ <=> Oleoyl-[acyl-carrier protein] + 2 Oxidized ferredoxin + 2 H2O (R03370, EC 1.14.19.2). Catalysed by acyl-[acyl-carrier protein] desaturase: M943_04305; acyl-[acyl-carrier protein] desaturase: M943_05770.
  Hexadecanoyl-[acp] => Palmitoyl-CoA. Hexadecanoyl-[acp] + CoA <=> Palmitoyl-CoA + Acyl-carrier protein (R10700, EC 2.3.1.-). Catalysed by fatty acid synthase, bacteria type: M943_13040.
  Links Stearoyl-CoA and Oleoyl-CoA. Stearoyl-CoA + NADPH + H+ + Oxygen <=> Oleoyl-CoA + NADP+ + 2 H2O (R12048, EC 1.14.19.-). Catalysed by NADPH-dependent stearoyl-CoA 9-desaturase: M943_16690; stearoyl-CoA 9-desaturase NADPH oxidoreductase: M943_16695.

[Modules complete in this genome]
  Fatty acid biosynthesis, initiation (M00082)
  Fatty acid biosynthesis, elongation (M00083)
  beta-Oxidation (M00087)
